Path2Models BMID000000140838: Reactions with no subsystem (part 1 of 3)
Organism: Coprothermobacter proteolyticus (strain ATCC 35245 / DSM 5265 / BT)
488 reactions and 246 genes.

reaction | equation | compartment | EC | gene rule | PMID
MNXR17318_i: R07464 | 4-methyl-5-(2-phosphonatooxyethyl)thiazole(2-) ⇌ C15815 + 1-deoxy-D-xylulose 5-phosphate(2-) + L-tyrosine zwitterion | intracellular | - | COPRO5265_0141 | -
MNXR24802_i | 2-iminoacetate + 1-deoxy-D-xylulose 5-phosphate(2-) + a thiocarboxy-adenylated-[ThiS-Protein] ⇌ a ThiS sulfur-carrier protein + 2 H2O + (R,Z)- 2-(2-carboxy-4-methylthiazol-5(2H)-ylidene)ethyl phosphate | intracellular | 2.8.1.10 | - | -
MNXR24017_i | diphosphate(3-) + a carboxy-adenylated-[ThiS sulfur-carrier protein] ⇌ a ThiS sulfur-carrier protein + ATP | intracellular | 2.7.7.73 | - | -
MNXR62641_i | 2 H(+) + 2-Methyl-4-amino-5-hydroxymethylpyrimidine diphosphate + (R,Z)- 2-(2-carboxy-4-methylthiazol-5(2H)-ylidene)ethyl phosphate ⇌ diphosphate(3-) + CO(2) + thiamine(1+) monophosphate(2-) | intracellular | 2.5.1.3 | MetaCyc_GH7M_6_MONOMER | -
MNXR4132_i: pyruvate:NAD+ 2-oxidoreductase (CoA-acetylating) | CoA + pyruvate + NAD(+) ⇌ NADH(2-) + CO(2) + acetyl-CoA(4-) | intracellular | 1.2.1.-, 1.2.1.51, 1.2.4.1, 1.8.1.4, 2.3.1.12 | COPRO5265_0848 or COPRO5265_0849 or COPRO5265_0853 or COPRO5265_1188 or COPRO5265_1196 or COPRO5265_1197 or COPRO5265_1198 or COPRO5265_1199 or COPRO5265_1368 or COPRO5265_1370 or COPRO5265_1371 or COPRO5265_1565 or MetaCyc_GH7M_1178_MONOMER | -
MNXR63875_i | a biotinylated [BCCP dimer] + malonyl-CoA ⇌ a carboxylated-biotinylated [BCCP dimer] + acetyl-CoA(4-) | intracellular | 6.4.1.2 | - | -
MNXR20175_i | H(+) + a carboxylated-biotinylated [BCCP dimer] + ADP + phosphate ⇌ ATP + bicarbonate + a biotinylated [BCCP dimer] | intracellular | 6.3.4.14 | - | -
MNXR1067_i: R07641 | 2 H(+) + carbamoyl phosphate(2-) + 2 ADP + phosphate ⇌ NH4(+) + 2 ATP + bicarbonate | intracellular | 6.3.4.16, 6.3.5.5 | - | -
MNXR62080_i | H(+) + ADP + phosphate + (S)-methylmalonyl-CoA ⇌ ATP + bicarbonate + propanoyl-CoA | intracellular | 6.4.1.3 | MetaCyc_GH7M_903_MONOMER | -
MNXR6776_i | oxaloacetate + phosphate ⇌ bicarbonate + phosphoenolpyruvate | intracellular | 4.1.1.31 | - | -
MNXR61613_i | pyruvate + 3'-phospho-L-histidine ⇌ a [protein]-L-histidine + phosphoenolpyruvate | intracellular | 2.7.3.9 | MetaCyc_GH7M_1330_MONOMER | -
MNXR62005_i | 3'-phospho-L-histidine + alpha-lactose ⇌ lactose 6-phosphate + a [protein]-L-histidine | intracellular | 2.7.1.69 | MetaCyc_GH7M_29_MONOMER or MetaCyc_GH7M_216_MONOMER or MetaCyc_GH7M_839_MONOMER or MetaCyc_GH7M_1442_MONOMER | -
MNXR61950_i | H2O + a [protein]-L-histidine + D-fructofuranose 1-phosphate(2-) ⇌ keto-D-fructose + 3'-phospho-L-histidine | intracellular | 2.7.1.69 | MetaCyc_GH7M_29_MONOMER or MetaCyc_GH7M_216_MONOMER or MetaCyc_GH7M_839_MONOMER or MetaCyc_GH7M_1442_MONOMER | -
MNXR61610_i | sucrose + 3'-phospho-L-histidine ⇌ a [protein]-L-histidine + sugar phosphate | intracellular | 2.7.1.69 | MetaCyc_GH7M_29_MONOMER or MetaCyc_GH7M_216_MONOMER or MetaCyc_GH7M_839_MONOMER or MetaCyc_GH7M_1442_MONOMER | -
MNXR63861_i | propionate + succinyl-CoA ⇌ succinate(2-) + propanoyl-CoA | intracellular | 2.8.3.- | - | -
MNXR61491_i | pyruvate + (S)-methylmalonyl-CoA ⇌ oxaloacetate + propanoyl-CoA | intracellular | 2.1.3.1 | MetaCyc_GH7M_903_MONOMER | -
MNXR62031_i | H(+) + (S)-methylmalonyl-CoA ⇌ CO(2) + propanoyl-CoA | intracellular | 4.1.1.41 | MetaCyc_GH7M_901_MONOMER | -
MNXR63862_i | H(+) + (R)-methylmalonyl-CoA ⇌ CO(2) + propanoyl-CoA | intracellular | 4.1.1.41 | MetaCyc_GH7M_901_MONOMER | -
MNXR62028_i | CoA + 2-methylacetoacetyl-CoA(4-) ⇌ acetyl-CoA(4-) + propanoyl-CoA | intracellular | 2.3.1.9 | MetaCyc_GH7M_1374_MONOMER | -
MNXR62625_i | CoA + β-ketovaleryl-CoA ⇌ acetyl-CoA(4-) + propanoyl-CoA | intracellular | 2.3.1.9 | MetaCyc_GH7M_1374_MONOMER | -
MNXR61479_i | CO(2) + reduced ferredoxin + propanoyl-CoA ⇌ CoA + 2-oxobutanoate + oxidized ferredoxin | intracellular | 1.2.7.2 | MetaCyc_GH7M_1456_MONOMER or MetaCyc_GH7M_1457_MONOMER | -
MNXR5580_i | NH4(+) + 2-oxobutanoate ⇌ L-homoserine zwitterion | intracellular | 4.4.1.1 | MetaCyc_GH7M_1307_MONOMER | -
RXN-14049 | L-homoserine zwitterion ⇌ H(+) + 2-aminobut-2-enoate: C4H6NO2 + H2O | intracellular | - | MetaCyc_GH7M_1307_MONOMER | -
RXN-14048 | L-cystathionine dizwitterion ⇌ H(+) + 2-aminobut-2-enoate: C4H6NO2 + L-cysteine zwitterion | intracellular | - | MetaCyc_GH7M_1307_MONOMER | -
MNXR15807_i: O3-acetyl-L-serine:thiosulfate 2-amino-2-carboxyethyltransferase (reducing, L-cysteine-forming) | H(+) + thioredoxin + trioxidosulfanidosulfate(1-) + O-acetyl-L-serine zwitterion ⇌ thioredoxin disulfide + acetate + L-cysteine zwitterion + HSO(3)(-) | intracellular | 2.5.1.47, 2.5.1.49, 4.2.99.8 | COPRO5265_0055 | -
MNXR49050_i | H(+) + acetate + 6-(alpha-D-glucosaminyl)-1-phosphatidyl-1D-myo-inositol ⇌ a 6-(N-acetyl-D-glucosaminyl)-1-phosphatidyl-1D-myo-inositol + H2O | intracellular | 3.5.1.89 | MetaCyc_GH7M_1334_MONOMER | -
MNXR15376_i: O3-Acetyl-L-serine acetate-lyase (adding hydrogen sulfide) | 2 H(+) + acetate + L-selenocysteine zwitterion ⇌ H(+) + O-acetyl-L-serine zwitterion + hydrogen selenide | intracellular | 2.5.1.47 | MetaCyc_GH7M_55_MONOMER | -
MNXR49832_i | L-cysteine zwitterion + a [ThiI sulfur-carrier protein]-L-cysteine ⇌ a [ThiI sulfur-carrier protein]-S-sulfanylcysteine + L-alanine zwitterion | intracellular | 2.8.1.7 | MetaCyc_GH7M_208_MONOMER | -
MNXR24016_i | a ThiI sulfur-carrier protein + AMP + a thiocarboxy-adenylated-[ThiS-Protein] ⇌ a [ThiI sulfur-carrier protein]-S-sulfanylcysteine + a carboxy-adenylated-[ThiS sulfur-carrier protein] | intracellular | - | - | -
MNXR22265_i | AMP + an L-cysteine desulfurase + a thiocarboxy-adenylated-[ThiS-Protein] ⇌ an [L-cysteine desulfurase]-S-sulfanyl-L-cysteine + a carboxy-adenylated-[ThiS sulfur-carrier protein] | intracellular | - | - | -
MNXR49618_i | an L-cysteine desulfurase + S-sulfanyl-[acceptor] ⇌ an [L-cysteine desulfurase]-S-sulfanyl-L-cysteine + a sulfur acceptor | intracellular | - | MetaCyc_GH7M_208_MONOMER | -
MNXR24160_i | L-cysteine zwitterion + an L-cysteine desulfurase ⇌ L-alanine zwitterion + an [L-cysteine desulfurase]-S-sulfanyl-L-cysteine | intracellular | 2.8.1.7 | MetaCyc_GH7M_208_MONOMER | -
MNXR22178_i | a carboxy-adenylated small subunit of molybdopterin synthase + an [L-cysteine desulfurase]-S-sulfanyl-L-cysteine ⇌ a thiocarboxylated small subunit of molybdopterin synthase + AMP + an L-cysteine desulfurase | intracellular | 2.8.1.11 | - | -
MNXR63500_i | 2 a small subunit of molybdopterin synthase + molybdopterin(3-) ⇌ 2 a thiocarboxylated small subunit of molybdopterin synthase + precursor Z + H2O | intracellular | 2.8.1.12 | - | -
MNXR9544_i | diphosphate(3-) + precursor Z ⇌ GTP | intracellular | 4.1.99.18 | MetaCyc_GH7M_521_MONOMER | -
MNXR37414_i | H(+) + a pimelyl-[acp] + L-alanine zwitterion ⇌ 8-amino-7-oxononanoic acid zwitterion + CO(2) + holo-[acyl-carrier protein] | intracellular | 2.3.1.47 | MetaCyc_GH7M_1277_MONOMER | -
MNXR37883_i | CO(2) + a 3-oxo-dodecanoyl-[acp] + holo-[acyl-carrier protein] ⇌ a decanoyl-[acp] + a malonyl-[acp] | intracellular | 2.3.1.41 | - | -
MNXR63795_i | H(+) + a decanoyl-[acp] + malonyl-CoA ⇌ CoA + CO(2) + a 3-oxo-dodecanoyl-[acp] | intracellular | 2.3.1.41 | MetaCyc_GH7M_250_MONOMER or MetaCyc_GH7M_1364_MONOMER | -
MNXR23874_i | H(+) + NADPH + a 3-oxo-dodecanoyl-[acp] ⇌ a (R)-3-hydroxydodecanoyl-[acp] + NADP(+) | intracellular | 1.1.1.100 | - | -
MNXR23875_i | H2O + a trans dodec-2-enoyl-[acp] ⇌ a (R)-3-hydroxydodecanoyl-[acp] | intracellular | 4.2.1.59 | - | -
MNXR64073_i | H(+) + a cis,cis-delta9,27-3-oxo-C46:2-[acp] + NADPH ⇌ a cis,cis-delta9,27-3-hydroxyC46:2-[acp] + NADP(+) | intracellular | 1.1.1.100 | MetaCyc_GH7M_252_MONOMER or MetaCyc_GH7M_1365_MONOMER or MetaCyc_GH7M_1525_MONOMER | -
MNXR64052_i | H(+) + a cis-delta7-3-oxo-C26:1-[acp] + NADPH ⇌ a cis-delta7-3-hydroxyC26:1-[acp] + NADP(+) | intracellular | 1.1.1.100 | - | -
MNXR23878_i | H(+) + NADPH + a 3-oxo-myristoyl-[acp] ⇌ NADP(+) + an (3R)-3-hydroxymyristoyl-[acp] | intracellular | 1.1.1.100 | - | -
MNXR23879_i | H2O + a trans tetradec-2-enoyl-[acp] ⇌ an (3R)-3-hydroxymyristoyl-[acp] | intracellular | 4.2.1.59 | MetaCyc_GH7M_247_MONOMER | -
MNXR24130_i | H(+) + a 3-oxo-cis-Δ5-dodecenoyl-[acp] + NADPH ⇌ a 3R-hydroxy cis Δ5-dodecenoyl-[acp] + NADP(+) | intracellular | 1.1.1.100 | MetaCyc_GH7M_252_MONOMER or MetaCyc_GH7M_1365_MONOMER or MetaCyc_GH7M_1525_MONOMER | -
MNXR24131_i | a trans-Δ3-cis-Δ5-dodecenoyl-[acp] + H2O ⇌ a 3R-hydroxy cis Δ5-dodecenoyl-[acp] | intracellular | 4.2.1.59 | - | -
MNXR64011_i | H(+) + a cis,cis-delta13,31-3-oxo-C50:2-[acp] + NADPH ⇌ a cis,cis-delta13,31-3-hydroxy C50:2-[acp] + NADP(+) | intracellular | 1.1.1.100 | MetaCyc_GH7M_252_MONOMER or MetaCyc_GH7M_1365_MONOMER or MetaCyc_GH7M_1525_MONOMER | -
MNXR24442_i | NADPH + a 3-oxo-behenoyl-[acp] ⇌ NADP(+) + a (R)-3-hydroxybehenoyl-[acp] | intracellular | 1.1.1.100 | MetaCyc_GH7M_252_MONOMER or MetaCyc_GH7M_1365_MONOMER or MetaCyc_GH7M_1525_MONOMER | -
MNXR23868_i | H(+) + NADPH + a 3-oxo-octanoyl-[acp] ⇌ a (R)-3-hydroxyoctanoyl-[acp] + NADP(+) | intracellular | 1.1.1.100 | - | -
MNXR20007_i | H2O + a trans oct-2-enoyl-[acp] ⇌ a (R)-3-hydroxyoctanoyl-[acp] | intracellular | 4.2.1.59 | - | -
RXN-14050 | 1-pyrroline-3-hydroxy-5-carboxylate + NADP(+) + 2 H2O ⇌ NADPH + H(+) + 4-hydroxy-L-glutamate: C5H8NO5 | intracellular | - | MetaCyc_GH7M_1361_MONOMER | -
MNXR64037_i | H(+) + a cis,cis-delta9,21-3-oxo-C40:2-[acp] + NADPH ⇌ a cis,cis-delta9,21-3-hydroxyC40:2-[acp] + NADP(+) | intracellular | 1.1.1.100 | MetaCyc_GH7M_252_MONOMER or MetaCyc_GH7M_1365_MONOMER or MetaCyc_GH7M_1525_MONOMER | -
MNXR23871_i | H(+) + NADPH + a 3-oxo-decanoyl-[acp] ⇌ NADP(+) + an (R)-3-hydroxydecanoyl-[acp] | intracellular | 1.1.1.100 | - | -
MNXR20342_i | H2O + a trans-Δ2-decenoyl-[acp] ⇌ an (R)-3-hydroxydecanoyl-[acp] | intracellular | 4.2.1.59 | - | -
MNXR64025_i | H(+) + a cis,cis-delta17,35-3-oxo-C54:2-[acp] + NADPH ⇌ a cis,cis-delta17,35-3-hydroxyC54:2-[acp] + NADP(+) | intracellular | 1.1.1.100 | MetaCyc_GH7M_252_MONOMER or MetaCyc_GH7M_1365_MONOMER or MetaCyc_GH7M_1525_MONOMER | -
MNXR64058_i | H(+) + a cis,cis-delta5,17-3-oxo-C36:2-[acp] + NADPH ⇌ a cis,cis-delta5,17-3-hydroxyC36:2[acp] + NADP(+) | intracellular | 1.1.1.100 | MetaCyc_GH7M_252_MONOMER or MetaCyc_GH7M_1365_MONOMER or MetaCyc_GH7M_1525_MONOMER | -
MNXR64075_i | H(+) + a cis,cis-delta11,23-3-oxo-C42:2-[acp] + NADPH ⇌ a cis,cis-delta11,23-3-hydroxyC42:2-[acp] + NADP(+) | intracellular | 1.1.1.100 | MetaCyc_GH7M_252_MONOMER or MetaCyc_GH7M_1365_MONOMER or MetaCyc_GH7M_1525_MONOMER | -
MNXR23861_i | H(+) + NADPH + an acetoacetyl-[acp] ⇌ NADP(+) + a (R)-3-hydroxybutanoyl-[acp] | intracellular | 1.1.1.100 | MetaCyc_GH7M_252_MONOMER or MetaCyc_GH7M_1365_MONOMER or MetaCyc_GH7M_1525_MONOMER | -
MNXR20006_i | H2O + a crotonyl-[acp] ⇌ a (R)-3-hydroxybutanoyl-[acp] | intracellular | 4.2.1.59 | - | -
MNXR62733_i | H(+) + NADPH + 3-oxo-eicosatrienoyl-CoA ⇌ NADP(+) + 3-hydroxy-eicosatrienoyl-CoA | intracellular | 1.1.1.100 | MetaCyc_GH7M_252_MONOMER or MetaCyc_GH7M_1365_MONOMER or MetaCyc_GH7M_1525_MONOMER | -
MNXR64086_i | H(+) + a cis-delta17-3-oxo-C36:1-[acp] + NADPH ⇌ a cis-delta17-3-hydroxyC36:1-[acp] + NADP(+) | intracellular | 1.1.1.100 | - | -
MNXR23864_i | H(+) + NADPH + a 3-oxo-hexanoyl-[acp] ⇌ an (R)-3-hydroxyhexanoyl-[acp] + NADP(+) | intracellular | 1.1.1.100 | - | -
MNXR23865_i | H2O + a trans hex-2-enoyl-[acp] ⇌ an (R)-3-hydroxyhexanoyl-[acp] | intracellular | 4.2.1.59 | - | -
MNXR20969_i | H(+) + a 3-oxo-cis-Δ9-hexadecenoyl-[acp] + NADPH ⇌ a 3R-hydroxy cis Δ9-hexadecenoyl-[acp] + NADP(+) | intracellular | 1.1.1.100 | - | -
MNXR20970_i | a 3R-hydroxy cis Δ9-hexadecenoyl-[acp] ⇌ a trans-Δ3-cis-Δ9-hexadecenoyl-[acp] + H2O | intracellular | 4.2.1.59 | - | -
MNXR20971_i | H(+) + a trans-Δ3-cis-Δ9-hexadecenoyl-[acp] + NADPH ⇌ NADP(+) + a palmitoleoyl-[acp] | intracellular | 1.3.1.10 | - | -
MNXR37888_i | H2O + a palmitoleoyl-[acp] ⇌ H(+) + holo-[acyl-carrier protein] + palmitoleate | intracellular | 3.1.2.14 | - | -
MNXR64018_i | a cis-delta19-C38:1-[acp] + a malonyl-[acp] ⇌ a cis-delta21-3-oxo-C40:1-[acp] + CO(2) + holo-[acyl-carrier protein] | intracellular | 2.3.1.41 | - | -
MNXR64043_i | H(+) + a cis-delta21-3-oxo-C40:1-[acp] + NADPH ⇌ a cis-delta21-3-hydroxyC40:1-[acp] + NADP(+) | intracellular | 1.1.1.100 | - | -
MNXR62742_i | H(+) + NADPH + a 3-oxo-docosapentaenoyl [acp] ⇌ NADP(+) + 3R-hydroxy-docosapentaenoyl [acp] | intracellular | 1.1.1.100 | - | -
MNXR64056_i | H(+) + a cis,cis-delta7,25-3-oxo-C44:2-[acp] + NADPH ⇌ a cis,cis-delta7,25-3-hydroxyC44:2-[acp] + NADP(+) | intracellular | 1.1.1.100 | MetaCyc_GH7M_252_MONOMER or MetaCyc_GH7M_1365_MONOMER or MetaCyc_GH7M_1525_MONOMER | -
MNXR64080_i | H(+) + a cis-delta5-3-oxo-C24:1-[acp] + NADPH ⇌ a cis-delta5-3-hydroxyC24:1-[acp] + NADP(+) | intracellular | 1.1.1.100 | - | -
MNXR23932_i | H(+) + a 3-oxo-stearoyl-[acp] + NADPH ⇌ a (R)-3-hydroxystearoyl-[acp] + NADP(+) | intracellular | 1.1.1.100 | - | -
MNXR23933_i | a trans-octadec-2-enoyl-[acp] + H2O ⇌ a (R)-3-hydroxystearoyl-[acp] | intracellular | 4.2.1.59 | - | -
MNXR64017_i | H(+) + a cis,cis-delta15,33-3-oxo-C52:2-[acp] + NADPH ⇌ a cis,cis-delta15,33-3-hydroxy C52:2-[acp] + NADP(+) | intracellular | 1.1.1.100 | MetaCyc_GH7M_252_MONOMER or MetaCyc_GH7M_1365_MONOMER or MetaCyc_GH7M_1525_MONOMER | -
MNXR64024_i | H(+) + a cis,cis-delta5,23-3-oxo-C42:2-[acp] + NADPH ⇌ a cis,cis-delta5,23-3-hydroxyC42:2-[acp] + NADP(+) | intracellular | 1.1.1.100 | MetaCyc_GH7M_252_MONOMER or MetaCyc_GH7M_1365_MONOMER or MetaCyc_GH7M_1525_MONOMER | -
MNXR64091_i | H(+) + a cis,cis-delta19,31-3-oxo-C50:2-[acp] + NADPH ⇌ a cis,cis-delta19,31-3-hydroxyC50:2-[acp] + NADP(+) | intracellular | 1.1.1.100 | MetaCyc_GH7M_252_MONOMER or MetaCyc_GH7M_1365_MONOMER or MetaCyc_GH7M_1525_MONOMER | -
MNXR21510_i | H(+) + a 3-oxo-pimelyl-[acp] methyl ester + NADPH ⇌ a 3R-hydroxypimelyl-[acp] methyl ester + NADP(+) | intracellular | 1.1.1.100 | - | -
MNXR21511_i | a 3R-hydroxypimelyl-[acp] methyl ester ⇌ an enoylpimelyl-[acp] methyl ester + H2O | intracellular | 4.2.1.59 | - | -
MNXR21512_i | H(+) + an enoylpimelyl-[acp] methyl ester + NADPH ⇌ a pimelyl-[acp] methyl ester + NADP(+) | intracellular | 1.3.1.10 | - | -
MNXR21513_i | H(+) + a pimelyl-[acp] + methanol ⇌ a pimelyl-[acp] methyl ester + H2O | intracellular | 3.1.1.85 | - | -
MNXR64040_i | H(+) + a cis,cis-delta7,19-3-oxo-C38:2-[acp] + NADPH ⇌ a cis,cis-delta7,19-3-hydroxyC38:2-[acp] + NADP(+) | intracellular | 1.1.1.100 | MetaCyc_GH7M_252_MONOMER or MetaCyc_GH7M_1365_MONOMER or MetaCyc_GH7M_1525_MONOMER | -
MNXR64074_i | H(+) + a cis,cis-delta21,39-3-oxo-C58:2-[acp] + NADPH ⇌ a cis,cis-delta21,39-3-hydroxyC58:2-[acp] + NADP(+) | intracellular | 1.1.1.100 | MetaCyc_GH7M_252_MONOMER or MetaCyc_GH7M_1365_MONOMER or MetaCyc_GH7M_1525_MONOMER | -
MNXR64085_i | H(+) + a cis,cis-delta11,29-3-oxo-C48:2-[acp] + NADPH ⇌ a cis,cis-delta11,29-3-hydroxy C48:2-[acp] + NADP(+) | intracellular | 1.1.1.100 | MetaCyc_GH7M_252_MONOMER or MetaCyc_GH7M_1365_MONOMER or MetaCyc_GH7M_1525_MONOMER | -
MNXR20965_i | H(+) + a 3-oxo-cis-Δ7-tetradecenoyl-[acp] + NADPH ⇌ a 3R-hydroxy cis Δ7-tetradecenoyl-[acp] + NADP(+) | intracellular | 1.1.1.100 | MetaCyc_GH7M_252_MONOMER or MetaCyc_GH7M_1365_MONOMER or MetaCyc_GH7M_1525_MONOMER | -
MNXR20966_i | a 3R-hydroxy cis Δ7-tetradecenoyl-[acp] ⇌ a trans-Δ3-cis-Δ7-tetradecenoyl-[acp] + H2O | intracellular | 4.2.1.59 | - | -
MNXR20967_i | H(+) + a trans-Δ3-cis-Δ7-tetradecenoyl-[acp] + NADPH ⇌ a cis-Δ7-tetradecenoyl-[acp] + NADP(+) | intracellular | 1.3.1.10 | - | -
MNXR37316_i | a 3-oxo-cis-Δ9-hexadecenoyl-[acp] + CO(2) + holo-[acyl-carrier protein] ⇌ a cis-Δ7-tetradecenoyl-[acp] + a malonyl-[acp] | intracellular | 2.3.1.41 | - | -
RXN3O-1803 | a palmitoyl-[acp] + a malonyl-[acp] ⇌ a 3-oxo-stearoyl-[acp] + CO(2) + holo-[acyl-carrier protein] | intracellular | - | - | -
MNXR63788_i | H(+) + a palmitoyl-[acp] + malonyl-CoA ⇌ a 3-oxo-stearoyl-[acp] + CoA + CO(2) | intracellular | 2.3.1.41 | MetaCyc_GH7M_250_MONOMER or MetaCyc_GH7M_1364_MONOMER | -
MNXR595_i: 2-Oxoglutarate dehydrogenase complex | CoA + 2-oxoglutarate + NAD(+) ⇌ NADH(2-) + CO(2) + succinyl-CoA(5-) | intracellular | 1.2.1.52, 1.2.4.2, 1.8.1.4, 2.3.1.61 | COPRO5265_0784 or COPRO5265_0785 or COPRO5265_0786 or COPRO5265_0787 or COPRO5265_1077 or COPRO5265_1078 or COPRO5265_1079 or COPRO5265_1080 or COPRO5265_1188 or COPRO5265_1512 or COPRO5265_1513 | -
MNXR48458_i: 2-oxoglutarate:[dihydrolipoyllysine-residue succinyltransferase]-lipoyllysine 2-oxidoreductase (decarboxylating, acceptor-succinylating) | 2 H(+) + 2-oxoglutarate + Enzyme N6-(lipoyl)lysine ⇌ CO(2) + [Dihydrolipoyllysine-residue succinyltransferase] S-succinyldihydrolipoyllysine | intracellular | 1.2.4.2 | COPRO5265_0784 or COPRO5265_0785 or COPRO5265_0786 or COPRO5265_0787 or COPRO5265_1077 or COPRO5265_1078 or COPRO5265_1079 or COPRO5265_1080 or COPRO5265_1188 or COPRO5265_1512 or COPRO5265_1513 | -
MNXR63792_i | H(+) + a butyryl-[acp] + malonyl-CoA ⇌ CoA + CO(2) + a 3-oxo-hexanoyl-[acp] | intracellular | 2.3.1.41 | MetaCyc_GH7M_250_MONOMER or MetaCyc_GH7M_1364_MONOMER | -
MNXR37880_i | CO(2) + a 3-oxo-hexanoyl-[acp] + holo-[acyl-carrier protein] ⇌ a butyryl-[acp] + a malonyl-[acp] | intracellular | 2.3.1.41 | - | -
MNXR23948_i | H(+) + NADH(2-) + a crotonyl-[acp] ⇌ a butyryl-[acp] + NAD(+) | intracellular | 1.3.1.9 | - | -
RXN0-7024 | (-)-ureidoglycolate + NAD(+) ⇌ oxalurate + NADH(2-) + H(+) | intracellular | - | - | -
MNXR16307_i: 4-(phosphonooxy)threonine:NAD oxidoreductase | NADH(2-) + 3-ammonio-2-oxopropyl phosphate(1-) + CO(2) ⇌ 4-(phosphonooxy)-L-threonine + NAD(+) | intracellular | 1.1.1.262 | MetaCyc_GH7M_181_MONOMER | -
RXN-13872 | NAD(+) ⇌ cyclic ADP-ribose: C15H20N5O13P2 + nicotinamide | intracellular | - | - | -
RXN-13873 | cyclic ADP-ribose: C15H20N5O13P2 + H2O ⇌ ADP-D-ribose + H(+) | intracellular | - | - | -
MNXR57497_i: hydrogen:NAD+, ferredoxin oxidoreductase | 5 H(+) + NADH(2-) + 2 reduced ferredoxin ⇌ 2 oxidized ferredoxin + NAD(+) + 2 H2 | intracellular | 1.12.1.4 | MetaCyc_GH7M_175_MONOMER or MetaCyc_GH7M_179_MONOMER or MetaCyc_GH7M_1229_MONOMER | -
MNXR56779_i: hydrogen:ferredoxin oxidoreductase | 2 H(+) + reduced ferredoxin ⇌ oxidized ferredoxin + H2 | intracellular | 1.12.7.2, 1.12.99.- | MetaCyc_GH7M_175_MONOMER or MetaCyc_GH7M_179_MONOMER or MetaCyc_GH7M_1229_MONOMER | -
MNXR57133_i: aldehyde:ferredoxin oxidoreductase | 3 H(+) + 2 reduced ferredoxin + fatty acid anion ⇌ 2 oxidized ferredoxin + H2O + aldehyde | intracellular | 1.2.7.5 | MetaCyc_GH7M_1531_MONOMER or MetaCyc_GH7M_59_MONOMER or MetaCyc_GH7M_135_MONOMER or MetaCyc_GH7M_1375_MONOMER | -
MNXR56686_i: RCH2NH2:oxygen oxidoreductase(deaminating)(flavin-containing) | H2O + dioxygen + an alkylamine ⇌ H(+) + NH4(+) + hydrogen peroxide + aldehyde | intracellular | 1.4.3.10, 1.4.3.12, 1.4.3.21, 1.4.3.22, 1.4.3.4, 1.4.3.5, 1.4.3.8 | MetaCyc_GH7M_185_MONOMER | -
MNXR14767_i: Cystathionine L-homocysteine-lyase (deaminating) | H2O + cystathionine ⇌ homocysteine zwitterion + NH4(+) + pyruvate | intracellular | 4.4.1.8 | COPRO5265_1490 | -
MNXR20390_i | a [glycine-cleavage complex H protein] N6-aminomethyldihydrolipoyl-L-lysine + (6S)-5,6,7,8-tetrahydrofolate ⇌ a [glycine-cleavage complex H protein] N6-dihydrolipoyl-L-lysine + NH4(+) + (6R)-5,10-methylenetetrahydrofolate | intracellular | 2.1.2.10 | MetaCyc_GH7M_1062_MONOMER | -
MNXR23378_i | H(+) + NADH(2-) + a [glycine-cleavage complex H protein] N6-lipoyl-L-lysine ⇌ a [glycine-cleavage complex H protein] N6-dihydrolipoyl-L-lysine + NAD(+) | intracellular | 1.8.1.4 | - | -
MNXR56781_i: Hydrogen:NAD+ oxidoreductase | H(+) + NADH(2-) ⇌ NAD(+) + H2 | intracellular | 1.12.1.2, 1.8.1.15 | MetaCyc_GH7M_179_MONOMER or MetaCyc_GH7M_1229_MONOMER | -
MNXR63898_i | 2 H(+) + H2 + a menaquinone ⇌ 2 H(+) + a menaquinol | intracellular | 1.12.99.6 | MetaCyc_GH7M_179_MONOMER or MetaCyc_GH7M_1229_MONOMER | -
MNXR52112_i | succinate(2-) + a menaquinone ⇌ a menaquinol + fumarate(2-) | intracellular | 1.3.5.4 | - | -
MNXR61451_i | H2 + a menaquinone ⇌ a menaquinol | intracellular | 1.12.5.1 | MetaCyc_GH7M_917_MONOMER or MetaCyc_GH7M_921_MONOMER or MetaCyc_GH7M_922_MONOMER or MetaCyc_GH7M_924_MONOMER or MetaCyc_GH7M_925_MONOMER | -
MNXR62553_i | H2O + dinitrogen oxide + a menaquinone ⇌ 2 nitric oxide + a menaquinol | intracellular | 1.7.5.2 | MetaCyc_GH7M_163_MONOMER | -
MNXR63934_i | protoporphyrinogen(2-) + 3 a menaquinone ⇌ 3 a menaquinol + Protoporphyrin | intracellular | 1.3.5.3 | - | -
MNXR63083_i | 3 H(+) + a reduced c-type cytochrome + nitric oxide ⇌ ferricytochrome c + hydroxylamine | intracellular | 1.7.2.- | - | -
MNXR62554_i | H2O + 2 ferricytochrome c + dinitrogen ⇌ 2 H(+) + 2 a reduced c-type cytochrome + dinitrogen oxide | intracellular | 1.7.2.4 | - | -
MNXR62051_i | H2O + nitric oxide + ferricytochrome c ⇌ 2 H(+) + nitrite + a reduced c-type cytochrome | intracellular | 1.7.2.1 | - | -
MNXR62050_i | H2O + 2 ferricytochrome c + dinitrogen oxide ⇌ 2 H(+) + 2 a reduced c-type cytochrome + 2 nitric oxide | intracellular | 1.7.2.5 | MetaCyc_GH7M_163_MONOMER | -
MNXR22275_i | H2O + 2 an oxidized pseudoazurin + dinitrogen oxide ⇌ 2 H(+) + a reduced pseudoazurin + 2 nitric oxide | intracellular | 1.7.9.- | MetaCyc_GH7M_163_MONOMER | -
MNXR22557_i | pyruvate + hydroxylamine ⇌ H2O + pyruvate oxime | intracellular | - | - | -
MNXR56780_i: hydrogen:NADP+ oxidoreductase | H(+) + NADPH ⇌ NADP(+) + H2 | intracellular | 1.12.1.2, 1.12.1.3 | MetaCyc_GH7M_179_MONOMER or MetaCyc_GH7M_1229_MONOMER | -
MNXR57817_i: hydrogen:(acceptor) oxidoreductase | AH2 ⇌ an oxidized electron acceptor + H2 | intracellular | 1.12.1.2, 1.12.2.1, 1.12.99.6 | MetaCyc_GH7M_179_MONOMER or MetaCyc_GH7M_917_MONOMER or MetaCyc_GH7M_921_MONOMER or MetaCyc_GH7M_922_MONOMER or MetaCyc_GH7M_924_MONOMER or MetaCyc_GH7M_925_MONOMER or MetaCyc_GH7M_927_MONOMER or MetaCyc_GH7M_1229_MONOMER | -
MNXR57578_i | 2 H(+) + 2-iminoacetate + 5'-deoxyadenosine + L-methionine zwitterion + 4-methylphenol + an oxidized electron acceptor ⇌ S-adenosyl-L-methionine + AH2 + L-tyrosine zwitterion | intracellular | 4.1.99.19 | MetaCyc_GH7M_139_MONOMER | -
MNXR56309_i: NADH:acceptor oxidoreductase | H(+) + NADH(2-) + an oxidized electron acceptor ⇌ AH2 + NAD(+) | intracellular | 1.6.99.3, 1.6.99.5 | MetaCyc_GH7M_914_MONOMER or MetaCyc_GH7M_374_MONOMER | -
MNXR8037_i: fluoroacetaldehyde:NAD+ oxidoreductase | H2O + fluoroacetaldehyde + NAD(+) ⇌ 2 H(+) + NADH(2-) + fluoroacetate | intracellular | 1.2.1.69 | - | -
MNXR63912_i | H(+) + NADH(2-) + L-glutamine residue ⇌ an ubiquinol + NAD(+) | intracellular | 1.6.5.3, 1.6.5.9 | MetaCyc_GH7M_914_MONOMER | -
MNXR63948_i | (S)-dihydroorotate + L-glutamine residue ⇌ an ubiquinol + orotate | intracellular | 1.3.5.2, 1.3.99.11 | MetaCyc_GH7M_1304_MONOMER | -
MNXR63984_i | H(+) + an ubiquinol + (S)-1-pyrroline-5-carboxylate ⇌ L-proline + L-glutamine residue | intracellular | - | MetaCyc_GH7M_1196_MONOMER | -
MNXR62045_i | 5 H(+) + NADH(2-) + L-glutamine residue ⇌ 4 H(+) + an ubiquinol + NAD(+) | intracellular | 1.6.5.3 | MetaCyc_GH7M_914_MONOMER | -
MNXR63900_i | L-glutamine residue + sn-glycerol 3-phosphate(2-) ⇌ an ubiquinol + glycerone phosphate | intracellular | 1.1.5.3 | - | -
MNXR61961_i | beta-D-glucose + L-glutamine residue ⇌ an ubiquinol + D-glucono-1,5-lactone | intracellular | 1.1.5.2 | - | -
MNXR21689_i | fluoroacetaldehyde + glycerone phosphate ⇌ 5-fluoro-5-deoxy-d-ribulose-1-phosphate | intracellular | - | - | -
MNXR21688_i | 5-fluoro-5-deoxy-D-ribose-1-phosphate ⇌ 5-fluoro-5-deoxy-d-ribulose-1-phosphate | intracellular | 5.3.1.- | MetaCyc_GH7M_1099_MONOMER | -
MNXR55516_i | Ubiquinone-8 + sn-glycerol 3-phosphate(2-) ⇌ ubiquinol-8 + glycerone phosphate | intracellular | 1.1.5.3, 1.1.99.5 | MetaCyc_GH7M_267_MONOMER | -
MNXR49865_i | glycerone phosphate + an electron-transfer-related quinol ⇌ an electron-transfer-related quinone + sn-glycerol 3-phosphate(2-) | intracellular | 1.1.5.3 | MetaCyc_GH7M_267_MONOMER | -
MNXR63856_i | sn-glycerol 1-phosphate(2-) + a diacylglycerol prolipoprotein ⇌ a prolipoprotein + sn-glycerol 3-phosphate(2-) | intracellular | - | MetaCyc_GH7M_1276_MONOMER | -
MNXR61799_i | a prolipoprotein + H2O ⇌ a cleaved lipoprotein signal peptide + lipoprotein | intracellular | 3.4.23.36 | MetaCyc_GH7M_1022_MONOMER or MetaCyc_GH7M_678_MONOMER | -
MNXR59196_i: Glycerophosphodiester glycerophosphohydrolase | H2O + glycerol 1-phosphodiester ⇌ H(+) + sn-glycerol 3-phosphate(2-) + a primary alcohol | intracellular | 3.1.4.46 | MetaCyc_GH7M_263_MONOMER | -
MNXR61938_i | DNA + NAD(+) + (deoxynucleotides)(m) ⇌ AMP + beta-nicotinamide D-ribonucleotide + (deoxynucleotides)(m) | intracellular | 6.5.1.2 | MetaCyc_GH7M_130_MONOMER | -
MNXR20330_i | H(+) + NADH(2-) + a trans-2-enoyl-[acyl-carrier protein] ⇌ a 2,3,4-saturated fatty acyl-[acp] + NAD(+) | intracellular | 1.3.1.9 | - | -
MNXR20331_i | H(+) + a trans-2-enoyl-[acyl-carrier protein] + NADPH ⇌ NADP(+) + a 2,3,4-saturated fatty acyl-[acp] | intracellular | 1.3.1.10 | - | -
MNXR36837_i | CO(2) + a 3-oxoacyl-[acp] + holo-[acyl-carrier protein] ⇌ a 2,3,4-saturated fatty acyl-[acp] + a malonyl-[acp] | intracellular | 2.3.1.41 | MetaCyc_GH7M_250_MONOMER or MetaCyc_GH7M_1364_MONOMER | -
MNXR64033_i | a cis-delta7-C26:1-[acp] + a malonyl-[acp] ⇌ a cis-delta9-3-oxo-C28:1-[acp] + CO(2) + holo-[acyl-carrier protein] | intracellular | 2.3.1.41 | - | -
MNXR64035_i | H(+) + a cis-delta9-3-oxo-C28:1-[acp] + NADPH ⇌ a cis-delta9-3-hydroxyC28:1-[acp] + NADP(+) | intracellular | 1.1.1.100 | - | -
MNXR23892_i | H(+) + a 3-oxo-cis-vaccenoyl-[acp] + NADPH ⇌ a (R)-3-hydroxy-cis-vaccenoyl-[acp] + NADP(+) | intracellular | 1.1.1.100 | - | -
MNXR23893_i | a (R)-3-hydroxy-cis-vaccenoyl-[acp] ⇌ a cis-vaccen-2-enoyl-[acp] + H2O | intracellular | 4.2.1.59 | - | -
MNXR23894_i | H(+) + a cis-vaccen-2-enoyl-[acp] + NADPH ⇌ a cis-vaccenoyl-[acp] + NADP(+) | intracellular | - | - | -
MNXR37890_i | H(+) + cis-vaccenate + holo-[acyl-carrier protein] ⇌ a cis-vaccenoyl-[acp] + H2O | intracellular | 3.1.2.14 | - | -
MNXR64031_i | H(+) + a cis,cis-delta13,25-3-oxo-C44:2-[acp] + NADPH ⇌ a cis,cis-delta13,25-3-hydroxyC44:2-[acp] + NADP(+) | intracellular | 1.1.1.100 | MetaCyc_GH7M_252_MONOMER or MetaCyc_GH7M_1365_MONOMER or MetaCyc_GH7M_1525_MONOMER | -
MNXR64012_i | H(+) + a cis-delta19-3-oxo-C38:1-[acp] + NADPH ⇌ a cis-delta19-3-hydroxyC38:1-[acp] + NADP(+) | intracellular | 1.1.1.100 | - | -
MNXR23882_i | H(+) + NADPH + a 3-oxo-palmitoyl-[acp] ⇌ an (R)-3-hydroxypalmitoyl-[acp] + NADP(+) | intracellular | 1.1.1.100 | - | -
MNXR20008_i | H2O + a trans hexadecenoyl-[acp] ⇌ an (R)-3-hydroxypalmitoyl-[acp] | intracellular | 4.2.1.59 | - | -
MNXR64021_i | H(+) + a cis-delta11-3-oxo-C30:1-[acp] + NADPH ⇌ a cis-delta11-3-hydroxyC30:1-[acp] + NADP(+) | intracellular | 1.1.1.100 | - | -
MNXR64079_i | H(+) + a cis,cis-delta17,29-3-oxo-C48:2-[acp] + NADPH ⇌ a cis,cis-delta17,29-3-hydroxyC48:2-[acp] + NADP(+) | intracellular | 1.1.1.100 | MetaCyc_GH7M_252_MONOMER or MetaCyc_GH7M_1365_MONOMER or MetaCyc_GH7M_1525_MONOMER | -
MNXR24132_i | H(+) + a trans-Δ3-cis-Δ5-dodecenoyl-[acp] + NADPH ⇌ a cis-Δ5-dodecenoyl-[acp] + NADP(+) | intracellular | 1.3.1.10 | - | -
MNXR37315_i | a 3-oxo-cis-Δ7-tetradecenoyl-[acp] + CO(2) + holo-[acyl-carrier protein] ⇌ a cis-Δ5-dodecenoyl-[acp] + a malonyl-[acp] | intracellular | 2.3.1.41 | MetaCyc_GH7M_250_MONOMER or MetaCyc_GH7M_1364_MONOMER | -
MNXR62017_i | H(+) + holo-[acyl-carrier protein] + malonyl-CoA ⇌ CoA + a malonyl-[acp] | intracellular | 2.3.1.39 | MetaCyc_GH7M_253_MONOMER or MetaCyc_GH7M_254_MONOMER | -
MNXR36778_i | a 3-oxo-cis-vaccenoyl-[acp] + CO(2) + holo-[acyl-carrier protein] ⇌ a palmitoleoyl-[acp] + a malonyl-[acp] | intracellular | 2.3.1.179 | - | -
MNXR37931_i | a cis-Δ3-decenoyl-[acp] + a malonyl-[acp] ⇌ a 3-oxo-cis-Δ5-dodecenoyl-[acp] + CO(2) + holo-[acyl-carrier protein] | intracellular | - | - | -
MNXR63775_i | H2O + a stearoyl-[acp] ⇌ H(+) + stearate + holo-[acyl-carrier protein] | intracellular | 3.1.2.14 | - | -
MNXR37790_i | a 3-oxo-petroslinoyl-[acp] + CO(2) + holo-[acyl-carrier protein] ⇌ a Δ4-hexadecenoyl-[acp] + a malonyl-[acp] | intracellular | - | - | -
MNXR62388_i | a 3-oxo-glutaryl-[acp] methyl ester + CoA + CO(2) ⇌ a malonyl-[acp] + malonyl-CoA methyl ester | intracellular | 2.3.1.180 | - | -
MNXR37413_i | a 3-oxo-pimelyl-[acp] methyl ester + CO(2) + holo-[acyl-carrier protein] ⇌ a glutaryl-[acp] methyl ester + a malonyl-[acp] | intracellular | 2.3.1.41 | MetaCyc_GH7M_250_MONOMER or MetaCyc_GH7M_1364_MONOMER | -
MNXR21508_i | H(+) + an enoylglutaryl-[acp] methyl ester + NADPH ⇌ a glutaryl-[acp] methyl ester + NADP(+) | intracellular | 1.3.1.10 | - | -
MNXR37828_i | 3 H(+) + NADP(+) + divinyl protochlorophyllide a ⇌ NADPH + 131-oxo-magnesium-protoporphyrin IX 13-monomethyl ester | intracellular | 1.14.13.- | - | -
MNXR37827_i | 3 H(+) + NADP(+) + 131-oxo-magnesium-protoporphyrin IX 13-monomethyl ester ⇌ NADPH + 131-hydroxy-magnesium-protoporphyrin IX 13-monomethyl ester | intracellular | 1.14.13.- | - | -
MNXR52397_i | H2O + NADPH + magnesium-protoporphyrin IX 13-monomethyl ester ⇌ 3 H(+) + NADP(+) + 131-hydroxy-magnesium-protoporphyrin IX 13-monomethyl ester | intracellular | 1.14.13.- | - | -